AGORA2 Bifidobacterium dentium JCM 1195 DSM 20436: Alanine and aspartate metabolism
Organism: Bifidobacterium dentium JCM 1195 DSM 20436
7 reactions and 11 genes.

reaction | equation | compartment | EC | gene rule | PMID
ALAR: Alanine Racemase | L-alanine <-> D-alanine | cytosol | 5.1.1.1 | alr [BBDE_RS03290] | -
ALAALA: D-alanine--D-alanine ligase (EC 6.3.2.4) | 2 D-alanine + ATP -> ADP + D-Alanyl-D-alanine + proton + hydrogenphosphate | cytosol | 6.3.2.4 | - | -
ARGSS: Argininosuccinate Synthase | L-aspartate + ATP + L-citrulline -> AMP + N(omega)-(L-Arginino)succinate + proton + Diphosphate | cytosol | 6.3.4.5 | BBDE_RS06275 | -
ARGSL: Argininosuccinate Lyase | N(omega)-(L-Arginino)succinate <-> L-arginine + Fumarate | cytosol | 4.3.2.1 | argH [BBDE_RS06270] | -
ASNS1: Asparagine Synthase (Glutamine-Hydrolysing) | L-aspartate + ATP + L-glutamine + Water -> AMP + L-asparagine + L-glutamate + proton + Diphosphate | cytosol | 6.3.5.4 | - | -
ASPTA: Aspartate Transaminase | 2-Oxoglutarate + L-aspartate <-> L-glutamate + Oxaloacetate | cytosol | 2.6.1.1 | BBDE_RS10740 or BBDE_RS03395 or BBDE_RS01805 or BBDE_RS08245 or BBDE_RS01690 or BBDE_RS01430 or BBDE_RS05545 | -
ASPT: L-aspartase | L-aspartate -> Fumarate + Ammonium | cytosol | 4.3.1.1 | BBDE_RS01495 | -